One subsystem of AGORA2 Escherichia coli EC1847, a genome-scale metabolic model of Escherichia coli EC1847, version 2.01: 5 reactions and 8 genes.

- ATP + H+ + Propionate -> Propinol adenylate + Diphosphate in the cytosol. Propanoate:CoA ligase (AMP-forming) irreversible, encoded by BE12_RS01755 or WP_000078217.1.
- Propinol adenylate + CoA <-> AMP + H+ + Propanoyl-CoA in the cytosol. Propinol Adenylate:Coa Ligase (AMP-Forming) Ec:6.2.1.17 Ec:6.2.1.1, encoded by BE12_RS01755 or WP_000078217.1. MetaNetX MNXR5630.
- ATP + D-glycerate -> 3-Phospho-D-glycerate + ADP + H+ in the cytosol. ATP:(R)-Glycerate 3-Phosphotransferase Ec:2.7.1.31, encoded by (WP_001301934.1 or WP_000706350.1 or BE12_RS22430) or (BE12_RS15265 or BE12_RS10025). MetaNetX MNXR2756.
- Isocitrate + NADP+ <-> oxalatosuccinate(3-) + H+ + NADPH in the cytosol. Isocitrate:NADP+ Oxidoreductase (Decarboxylating) Ec:1.1.1.42, encoded by BE12_RS18000. KEGG R01899; MetaNetX MNXR105340.
- oxalatosuccinate(3-) + H+ -> 2-Oxoglutarate + CO2 in the cytosol. Oxalosuccinate:NADP+ Oxidoreductase (Decarboxylating) Ec:1.1.1.42, encoded by BE12_RS18000. KEGG R00268; MetaNetX MNXR105305.

Subsystem: Unassigned